One subsystem of Lactobacillus salivarius strain DSM 20492 (Tjmoutinho/Lactobacillus), a genome-scale metabolic model of Ligilactobacillus salivarius: 12 reactions and 12 genes.
The model file names no subsystems; reactions are grouped by the subsystem or pathway that their identifiers have in BiGG, VMH, KEGG or MetaCyc, so a group may be only a fragment of its pathway.

1. Methylthioadenosine methylthioribohydrolase, EC 3.2.2.16, 3.2.2.9
   H2O + 5-Methylthioadenosine <-> Adenine + 5-Methylthio-D-ribose  (cytosol)
   Genes: 1624__SBML_DOT;SBML_DOT__peg_._1397 and 1624__SBML_DOT;SBML_DOT__peg_._1397

2. S-Adenosyl-L-homocysteine homocysteinylribohydrolase, EC 3.2.2.9
   H2O + S-Adenosyl-homocysteine <-> Adenine + S-Ribosylhomocysteine  (cytosol)
   Genes: 1624__SBML_DOT;SBML_DOT__peg_._1397 and 1624__SBML_DOT;SBML_DOT__peg_._1397

3. O-acetyl-L-homoserine acetate-lyase (L-homocysteine forming)
   H2S2O3 + O-Acetyl-L-homoserine + trdrd -> Acetate + H+ + Sulfite + Homocysteine + trdox  (cytosol)
   Genes: 1624__SBML_DOT;SBML_DOT__peg_._409

4. S-Adenosyl-L-methionine:L-homocysteine S-methyltransferase, EC 2.1.1.10
   S-Adenosyl-L-methionine + Homocysteine <-> S-Adenosyl-homocysteine + L-Methionine + H+  (cytosol)
   Genes: 1624__SBML_DOT;SBML_DOT__peg_._384

5. ATP:L-methionine S-adenosyltransferase, EC 2.5.1.6
   H2O + ATP + L-Methionine -> Phosphate + PPi + S-Adenosyl-L-methionine + H+  (cytosol)
   Genes: 1624__SBML_DOT;SBML_DOT__peg_._1007

6. 2-keto-4-methylthiobutyrate transamination, EC 2.6.1.5, 2.6.1.57
   L-Glutamate + 4-methylthio 2-oxobutyrate <-> 2-Oxoglutarate + L-Methionine  (cytosol)
   Genes: 1624__SBML_DOT;SBML_DOT__peg_._671

7. 3-Mercaptolactate:NAD+ oxidoreductase, EC 1.1.1.27
   NAD + 3-Mercaptolactate <-> NADH + H+ + Mercaptopyruvate  (cytosol)
   Genes: 1624__SBML_DOT;SBML_DOT__peg_._1235 or 1624__SBML_DOT;SBML_DOT__peg_._304 or 1624__SBML_DOT;SBML_DOT__peg_._90

8. Succinyl-CoA:L-homoserine O-succinyltransferase, EC 2.3.1.46
   Succinyl-CoA + L-Homoserine -> CoA + O-Succinyl-L-homoserine  (cytosol)
   Genes: 1624__SBML_DOT;SBML_DOT__peg_._402 or 1624__SBML_DOT;SBML_DOT__peg_._410

9. O4-succinyl-L-homoserine:hydrogen sulfide S-(3-amino-3-carboxypropyl)transferase, EC 2.5.1.-, 2.5.1.48
   H2S + O-Succinyl-L-homoserine -> Succinate + Homocysteine  (cytosol)
   Genes: 1624__SBML_DOT;SBML_DOT__peg_._409

10. O3-acetyl-L-serine:hydrogen-sulfide 2-amino-2-carboxyethyltransferase, EC 2.5.1.47, 2.5.1.65
   H2S + O-Acetyl-L-serine -> Acetate + L-Cysteine  (cytosol)
   Genes: 1624__SBML_DOT;SBML_DOT__peg_._403

11. L-Cysteine hydrogen-sulfide-lyase (deaminating; pyruvate-forming), EC 4.1.99.1, 4.4.1.1, 4.4.1.28
   H2O + L-Cysteine -> NH3 + Pyruvate + H+ + H2S  (cytosol)
   Genes: 1624__SBML_DOT;SBML_DOT__peg_._38

12. O-acetyl-L-homoserine:hydrogen sulfide S-(3-amino-3-carboxypropyl)transferase, EC 2.5.1.49, 4.2.99.10
   H2S + O-Acetyl-L-homoserine -> Acetate + Homocysteine  (cytosol)
   Genes: 1624__SBML_DOT;SBML_DOT__peg_._409

Genes: 1624__SBML_DOT;SBML_DOT__peg_._1397, 1624__SBML_DOT;SBML_DOT__peg_._384, 1624__SBML_DOT;SBML_DOT__peg_._403, 1624__SBML_DOT;SBML_DOT__peg_._409, 1624__SBML_DOT;SBML_DOT__peg_._38, 1624__SBML_DOT;SBML_DOT__peg_._1007, 1624__SBML_DOT;SBML_DOT__peg_._1235, 1624__SBML_DOT;SBML_DOT__peg_._304, 1624__SBML_DOT;SBML_DOT__peg_._90, 1624__SBML_DOT;SBML_DOT__peg_._671, 1624__SBML_DOT;SBML_DOT__peg_._402, 1624__SBML_DOT;SBML_DOT__peg_._410

Subsystem: Cysteine and methionine metabolism